SRR9274786.asm1 (Gibbons-Lab/2021_microbiome_course_data): Valine, leucine, and isoleucine metabolism
Organism: an organism or community that the file does not name
22 reactions and 23 genes.
The model file names no subsystems; reactions are grouped by the subsystem or pathway that their identifiers have in BiGG, VMH, KEGG or MetaCyc, so a group may be only a fragment of its pathway.

reaction | equation | compartment | EC | gene rule | PMID
3AIBT2: L 3 aminoisobutyrate transaminase | L-Alanine + (S)-Methylmalonate semialdehyde <-> L-3-Amino-isobutanoate + Pyruvate | cytosol | - | k141_156_6 | -
ACHBS: 2-aceto-2-hydroxybutanoate synthase | 2-Oxobutanoate + H+ + Pyruvate -> (S)-2-Aceto-2-hydroxybutanoate + CO2 | cytosol | 2.2.1.6 | k141_139_15 or k141_23_15 or k141_272_30 or (k141_139_15 and k141_177_2) or (k141_177_2 and k141_272_30) | -
KARA2: Ketol-acid reductoisomerase (2-Acetolactate) | (S)-2-Aceto-2-hydroxybutanoate + H+ + NADPH <-> (R)-2,3-Dihydroxy-3-methylpentanoate + NADP+ | cytosol | 1.1.1.86 | k141_139_12 | -
DHAD2: Dihydroxy-acid dehydratase (2,3-dihydroxy-3-methylpentanoate) | (R)-2,3-Dihydroxy-3-methylpentanoate -> (S)-3-Methyl-2-oxopentanoate + H2O | cytosol | 4.2.1.9 | k141_139_16 | -
ILETA: Isoleucine transaminase | 2-Oxoglutarate + L-Isoleucine <-> (S)-3-Methyl-2-oxopentanoate + L-Glutamate | cytosol | 2.6.1.42 | k141_371_15 | -
LEUTA: Leucine transaminase | 2-Oxoglutarate + L-Leucine <-> 4-Methyl-2-oxopentanoate + L-Glutamate | cytosol | 2.6.1.42, 2.6.1.6, 2.6.1.67 | k141_371_15 | -
LEUTAi: Leucine transaminase (irreversible) | 4-Methyl-2-oxopentanoate + L-Glutamate -> 2-Oxoglutarate + L-Leucine | cytosol | 2.6.1.42, 2.6.1.6, 2.6.1.67 | k141_253_10 | -
VALTA: Valine transaminase | 2-Oxoglutarate + L-Valine <-> 3-Methyl-2-oxobutanoate + L-Glutamate | cytosol | 2.6.1.42, 2.6.1.6 | k141_371_15 or k141_74_16 | -
IPPS: 2-isopropylmalate synthase | 3-Methyl-2-oxobutanoate + Acetyl-CoA + H2O -> 3-Carboxy-3-hydroxy-4-methylpentanoate + CoA + H+ | cytosol | 2.3.3.13 | k141_272_60 or k141_272_63 | -
IPPMIb: 2-isopropylmalate hydratase | 2-Isopropylmaleate + H2O <-> 3-Carboxy-3-hydroxy-4-methylpentanoate | cytosol | 4.2.1.33 | k141_272_61 or k141_272_62 or (k141_272_61 and k141_272_62) | -
VPAMTr: Valine-pyruvate aminotransferase | 3-Methyl-2-oxobutanoate + L-Alanine <-> Pyruvate + L-Valine | cytosol | 2.6.1.66 | k141_381_3 or k141_397_12 | -
ACLS: Acetolactate synthase | H+ + 2 Pyruvate -> (S)-2-Acetolactate + CO2 | cytosol | 2.2.1.6 | k141_139_15 or k141_23_15 or k141_272_30 or (k141_139_15 and k141_177_2) or (k141_177_2 and k141_272_30) | -
KARA1: Ketol-acid reductoisomerase (2,3-dihydroxy-3-methylbutanoate) | (R)-2,3-Dihydroxy-3-methylbutanoate + NADP+ <-> (S)-2-Acetolactate + H+ + NADPH | cytosol | 1.1.1.383, 1.1.1.86 | k141_139_12 | -
DHAD1: Dihydroxy-acid dehydratase (2,3-dihydroxy-3-methylbutanoate) | (R)-2,3-Dihydroxy-3-methylbutanoate -> 3-Methyl-2-oxobutanoate + H2O | cytosol | 4.2.1.9 | k141_139_16 | -
IBHH | 2 methylbutyraldehyde + NADH <-> H+ + Isobutanol + NAD+ | cytosol | - | k141_375_6 | -
IPMD: 3-isopropylmalate dehydrogenase | 3-Carboxy-2-hydroxy-4-methylpentanoate + NAD+ -> 3-Carboxy-4-methyl-2-oxopentanoate + H+ + NADH | cytosol | 1.1.1.85 | k141_139_8 or k141_272_59 | -
OMCDC: 2-Oxo-4-methyl-3-carboxypentanoate decarboxylation | 3-Carboxy-4-methyl-2-oxopentanoate + H+ -> 4-Methyl-2-oxopentanoate + CO2 | cytosol | 1.1.1.85 | k141_139_8 or k141_272_59 (can also be spontaneous) | -
IPPMIa: 3-isopropylmalate dehydratase | 3-Carboxy-2-hydroxy-4-methylpentanoate <-> 2-Isopropylmaleate + H2O | cytosol | 4.2.1.33 | k141_272_61 or k141_272_62 or (k141_272_61 and k141_272_62) | -
IVCS: Isovaleryl CoA synthetase | 3-Methylbutanoic acid + ATP + CoA -> AMP + Isovaleryl-CoA + Diphosphate | cytosol | - | k141_138_19 | -
MB2CFO | FAD + 2-methylbutanoyl-CoA -> Trans-2-Methylbut-2-enoyl-CoA + FADH2 + 4 H+ | cytosol | - | k141_272_19 | -
THRD_L: L-threonine deaminase | L-Threonine -> 2-Oxobutanoate + Ammonium | cytosol | 4.3.1.19 | k141_139_15 or k141_23_5 or k141_48_4 | -
ilvg: Isoleucine biosynthesi step i | 2-Oxobutanoate + Hydroxy ethyl Thiamin diphosphate -> (S)-2-Aceto-2-hydroxybutanoate + Thiamine diphosphate | cytosol | - | k141_139_15 | -